# De Novo Triacylglycerol Biosynthesis TG(22:0/a-13:0/i-19:0) (SMP0036358, PW037260)

Organism: Homo sapiens
Category: Metabolic

## Summary
A triglyceride (TG, triacylglycerol, TAG, or triacylglyceride) is an ester derived from glycerol and three fatty acids. Triglycerides are the main constituents of body fat in humans and other animals, as well as vegetable fat. They are also present in the blood to enable the bidirectional transference of adipose fat and blood glucose from the liver, and are a major component of human skin oils. (Wikipedia) De novo biosynthesis of triglycerides is also known as the phosphatidic acid pathway, and it is mainly associated with the liver and adipose tissue. All membrane-localized enzymes are coloured dark green in the image. First, dihydroxyacetone phosphate (or glycerone phosphate) from glycolysis is used by the cytosolic enzyme glycerol-3-phosphate dehydrogenase [NAD(+)] to synthesize sn-glycerol 3-phosphate. Second, the mitochondrial outer membrane enzyme glycerol-3-phosphate acyltransferase esterifies an acyl-group to the sn-1 position of sn-glycerol 3-phosphate to form 1-acyl-sn-glycerol 3-phosphate (lysophosphatidic acid or LPA). The next three steps are localized to the endoplasmic reticulum membrane. The enzyme 1-acyl-sn-glycerol-3-phosphate acyltransferase converts LPA into phosphatidic acid (1,2-diacyl-sn-glycerol 3-phosphate) by esterifying an acyl-group to the sn-2 position of the glycerol backbone. Next, magnesium-dependent phosphatidate phosphatase catalyzes the conversion of phosphatidic acid into diacylglycerol. Last, the enzyme diacylglycerol O-acyltransferase synthesizes triacylglycerol from diacylglycerol and a fatty acyl-CoA.

## Steps
1. NADH + Dihydroxyacetone phosphate + Hydrogen Ion => NAD + Glycerol 3-phosphate; catalysed by Glycerol-3-phosphate dehydrogenase [NAD(+)], cytoplasmic (GPD1)
2. Docosanoyl-CoA + Glycerol 3-phosphate => Coenzyme A + LPA(22:0/0:0); catalysed by Glycerol-3-phosphate acyltransferase 1, mitochondrial (GPAM)
3. Anteisotridecanoyl-CoA + LPA(22:0/0:0) => Coenzyme A + PA(22:0/a-13:0); catalysed by 1-acyl-sn-glycerol-3-phosphate acyltransferase alpha (AGPAT1)
4. PA(22:0/a-13:0) + Water => Phosphate + DG(22:0/a-13:0/0:0); catalysed by Phosphatidate phosphatase LPIN1 (LPIN1)
5. Isononadecanoyl-CoA + DG(22:0/a-13:0/0:0) => Coenzyme A + TG(22:0/a-13:0/i-19:0); catalysed by Diacylglycerol O-acyltransferase 1 (DGAT1)

## Linked pathways
Glycolysis via Dihydroxyacetone phosphate

## Proteins
Glycerol-3-phosphate acyltransferase 1, mitochondrial (GPAM, Q9HCL2); Glycerol-3-phosphate dehydrogenase [NAD(+)], cytoplasmic (GPD1, P21695); 1-acyl-sn-glycerol-3-phosphate acyltransferase alpha (AGPAT1, Q99943); Diacylglycerol O-acyltransferase 1 (DGAT1, O75907); Phosphatidate phosphatase LPIN1 (LPIN1, Q14693)

## Metabolites
Anteisotridecanoyl-CoA; Coenzyme A; DG(22:0/a-13:0/0:0); Dihydroxyacetone phosphate; Docosanoyl-CoA; Glycerol 3-phosphate; Hydrogen Ion; Isononadecanoyl-CoA; LPA(22:0/0:0); NAD; NADH; PA(22:0/a-13:0); Phosphate; TG(22:0/a-13:0/i-19:0); Water

## References
PMID 18238778, PMID 21873652, PMID 16214399, PMID 8944226, PMID 24549054, PMID 7772607, PMID 14702039, PMID 17974005